Carnitine shuttle (peroxisomal) in Homo sapiens
Subsystem of blankName (saracardoso/Metabolic_Models), a genome-scale metabolic model of Homo sapiens. It holds 8 reactions and 7 genes.

1. MAR03027
   L-carnitine [cytosol] + malonyl-carnitin [peroxisome] <=> L-carnitine [peroxisome] + malonyl-carnitin [cytosol]
   Evidence: PMID 14598172, 18406340, 6361812, 8132483, 1735445, 1988962, 2351134, 2355017, 7892212

2. MAR03028, EC 2.3.1.21
   CoA + malonyl-carnitin <=> L-carnitine + malonyl-CoA  (peroxisome)
   Genes: CPT1A or CPT1C or CPT1B
   Evidence: PMID 1735445, 1988962, 2355017, 6361812, 7892212

3. MAR03029
   L-carnitine [cytosol] + O-acetylcarnitine [peroxisome] <=> L-carnitine [peroxisome] + O-acetylcarnitine [cytosol]
   Genes: CRAT
   Evidence: PMID 14598172, 1735445, 18406340, 1988962, 2351134, 2355017, 6361812, 7892212, 8132483

4. MAR03030, EC 2.3.1.7
   CoA + O-acetylcarnitine <=> acetyl-CoA + L-carnitine  (peroxisome)
   Genes: CRAT
   Evidence: PMID 2351134, 12562770, 14598172, 2351134, 6361812, 8132483

5. MAR03033
   L-carnitine [cytosol] + L-octanoylcarnitine [peroxisome] <=> L-carnitine [peroxisome] + L-octanoylcarnitine [cytosol]
   Genes: SLC25A20 or SLC25A29
   Evidence: PMID 14598172, 18406340, 6361812, 8132483, 1735445, 1988962, 2351134, 2355017, 7892212

6. MAR03034, EC 2.3.1.137
   CoA + L-octanoylcarnitine <=> L-carnitine + octanoyl-CoA  (peroxisome)
   Genes: CROT
   Evidence: PMID 1735445, 1988962, 2355017, 6361812, 7892212

7. MAR03035
   L-carnitine [cytosol] + O-propanoylcarnitine [peroxisome] <=> L-carnitine [peroxisome] + O-propanoylcarnitine [cytosol]
   Genes: SLC25A20 or SLC25A29

8. MAR03037, EC 2.3.1.137
   CoA + O-propanoylcarnitine <=> L-carnitine + propanoyl-CoA  (peroxisome)
   Genes: CRAT
   Evidence: PMID 2351134, 12562770